strep_therm (SystemsBioinformatics/dynamic-community-fba): Cell Envelope Biosynthesis
Organism: an organism or community that the file does not name
18 reactions and 16 genes.
The model file names no subsystems; reactions are grouped by the subsystem or pathway that their identifiers have in BiGG, VMH, KEGG or MetaCyc, so a group may be only a fragment of its pathway.

reaction | equation | compartment | EC | gene rule | PMID
GLUR: glutamate racemase | D Glutamate ⇌ L Glutamate | cytoplasm | 5.1.1.3 | CH8_0304 | -
G1PACT: glucosamine-1-phosphate N-acetyltransferase | Acetyl CoA + D Glucosamine 1 phosphate → N Acetyl D glucosamine 1 phosphate + CoA + H | cytoplasm | 2.3.1.157, 2.3.1.4 | CH8_0621 | -
UAGDP: UDP-N-acetylglucosamine diphosphorylase | N Acetyl D glucosamine 1 phosphate + H + UTP → Diphosphate + UDP N acetyl D glucosamine | cytoplasm | 2.7.7.23 | CH8_0621 | -
UAGCVT: UDP-N-acetylglucosamine 1-carboxyvinyltransferase | Phosphoenolpyruvate + UDP N acetyl D glucosamine → Phosphate + UDP N acetyl 3 O 1 carboxyvinyl D glucosamine | cytoplasm | 2.5.1.7 | CH8_1222 or CH8_1649 | -
UAPGR: UDP-N-acetylenolpyruvoylglucosamine reductase | H + Nicotinamide adenine dinucleotide phosphate reduced + UDP N acetyl 3 O 1 carboxyvinyl D glucosamine → NADP+ + UDP N acetylmuramate | cytoplasm | 1.3.1.98 | CH8_1626 | -
UAMAS: UDP-N-acetylmuramoyl-L-alanine synthetase | L Alanine + ATP + UDP N acetylmuramate → ADP + H + Phosphate + UDP N acetylmuramoyl L alanine | cytoplasm | 6.3.2.8 | CH8_0289 | -
UAMAGS: UDP-N-acetylmuramoyl-L-alanyl-D-glutamate synthetase | ATP + D Glutamate + UDP N acetylmuramoyl L alanine → ADP + H + Phosphate + UDP N acetylmuramoyl L alanyl D glutamate | cytoplasm | 6.3.2.9 | CH8_0823 | -
UAAGDS: UDP-N-acetylmuramoyl-L-alanyl-D-glutamyl-meso-2,6-diaminopimelate synthetase | meso 2 6 Diaminoheptanedioate + ATP + UDP N acetylmuramoyl L alanyl D glutamate → ADP + H + Phosphate + UDP N acetylmuramoyl L alanyl D gamma glutamyl meso 2 6 diaminopimelate | cytoplasm | 6.3.2.13 | CH8_0390 | -
ACGAMT: UDP-N-acetylglucosamine:undecaprenylphosphate N-acetylglucosamine -1-phosphate transferase | UDP N acetyl D glucosamine + Undecaprenyl phosphate → UMP + Undecaprenyl diphospho N acetyl glucosamine | cytoplasm | - | CH8_0214 | -
GF6PTA: glutamine-fructose-6-phosphate transaminase | D Fructose 6 phosphate + L Glutamine → D Glucosamine 6 phosphate + L Glutamate | cytoplasm | 2.6.1.16 | CH8_0950 | -
PGAMT: phosphoglucosamine mutase | D Glucosamine 1 phosphate ⇌ D Glucosamine 6 phosphate | cytoplasm | 5.4.2.10 | CH8_1328 | -
MI1PP: myo-inositol 1-phosphatase | H2O + 1D myo Inositol 1 phosphate → myo Inositol + Phosphate | cytoplasm | 3.1.3.25 | CH8_1070 | -
G1PTMT: glucose 1-phosphate thymidylyltransferase | dTTP + D Glucose 1 phosphate + H → dTDPglucose + Diphosphate | cytoplasm | - | CH8_1320 | -
TDPGDH: dTDPglucose 4,6-dehydratase | dTDPglucose → dTDP 4 dehydro 6 deoxy D glucose + H2O | cytoplasm | 4.2.1.46 | CH8_1318 | -
TDPDRE: dTDP-4-dehydrorhamnose 3,5-epimerase | dTDP 4 dehydro 6 deoxy D glucose ⇌ dTDP 4 dehydro 6 deoxy L mannose | cytoplasm | 5.1.3.13 | CH8_1319 | -
TDPDRR: dTDP-4-dehydrorhamnose reductase | dTDP 6 deoxy L mannose + NADP+ ⇌ dTDP 4 dehydro 6 deoxy L mannose + H + Nicotinamide adenine dinucleotide phosphate reduced | cytoplasm | 1.1.1.133 | CH8_1568 | -
UDCPDP: undecaprenyl-diphosphatase | H2O + Undecaprenyl diphosphate → H + Phosphate + Undecaprenyl phosphate | cytoplasm | - | - | -
UDPGALM: UDPgalactopyranose mutase | UDPgalactose → UDP D galacto 1 4 furanose | cytoplasm | 5.4.99.9 | - | -